Terpenoid backbone biosynthesis in Lactiplantibacillus plantarum
Subsystem of Lactobacillus plantarum strain 43-3 (Tjmoutinho/Lactobacillus), a genome-scale metabolic model of Lactiplantibacillus plantarum. It holds 9 reactions and 13 genes.
The model file names no subsystems; reactions are grouped by the subsystem or pathway that their identifiers have in BiGG, VMH, KEGG or MetaCyc, so a group may be only a fragment of its pathway.

reaction | equation | compartment | EC | gene rule | PMID
rxn01607_c: ATP:(R)-mevalonate 5-phosphotransferase | ATP + Mevalonic acid <=> ADP + H+ + 5-phosphomevalonate | cytosol | 2.7.1.36 | 1590_._191_._peg_._3164 or (1590_._191_._peg_._2418 or 1590_._191_._peg_._282 or 1590_._191_._peg_._630) | -
rxn02322_c: ATP:(R)-5-phosphomevalonate phosphotransferase | ATP + H+ + 5-phosphomevalonate <=> ADP + 5-diphosphomevalonate | cytosol | 2.7.4.2 | 1590_._191_._peg_._3166 | -
rxn00829_c: ATP:(R)-5-diphosphomevalonate carboxy-lyase (adding ATP; isopentenyl-diphosphate-forming) | ATP + 5-diphosphomevalonate => ADP + Phosphate + CO2 + Isopentenyldiphosphate | cytosol | 4.1.1.33 | 1590_._191_._peg_._3165 | -
rxn01486_c: trans,trans-Farnesyl-diphosphate:isopentenyl-diphosphate farnesyltranstransferase | Isopentenyldiphosphate + Farnesyldiphosphate => PPi + H+ + Geranylgeranyl diphosphate | cytosol | 2.5.1.29 | (1590_._191_._peg_._1672 or 1590_._191_._peg_._2228) or 1590_._191_._peg_._2227 | -
rxn00830_c: Isopentenyl-diphosphate delta3-delta2-isomerase | Isopentenyldiphosphate <=> DMAPP | cytosol | 5.3.3.2 | 1590_._191_._peg_._3167 | -
rxn01213_c: Dimethylallyl-diphosphate:isopentenyl-diphosphate | Isopentenyldiphosphate + DMAPP => PPi + H+ + Geranyldiphosphate | cytosol | 2.5.1.1 | 1590_._191_._peg_._298 | -
rxn01466_c: Geranyl-diphosphate:isopentenyl-diphosphate geranyltrans-transferase | Isopentenyldiphosphate + Geranyldiphosphate => PPi + H+ + Farnesyldiphosphate | cytosol | 2.5.1.10 | 1590_._191_._peg_._298 or 1590_._191_._peg_._298 | -
rxn09345_c: Undecaprenyl diphosphate synthase | 8 Isopentenyldiphosphate + Farnesyldiphosphate <=> 8 PPi + 8 H+ + Bactoprenyl diphosphate | cytosol | 2.5.1.31 | 1590_._191_._peg_._2480 | -
rxn01500_c: (R)-Mevalonate:NAD+ oxidoreductase (CoA-acetylating) | 2 NAD + CoA + Mevalonic acid <=> 2 NADH + 2 H+ + HMG-CoA | cytosol | 1.1.1.88 | 1590_._191_._peg_._1626 | -

Genes: 1590_._191_._peg_._1672, 1590_._191_._peg_._2228, 1590_._191_._peg_._2227, 1590_._191_._peg_._3167, 1590_._191_._peg_._3165, 1590_._191_._peg_._3164, 1590_._191_._peg_._2418, 1590_._191_._peg_._282, 1590_._191_._peg_._630, 1590_._191_._peg_._1626, 1590_._191_._peg_._298, 1590_._191_._peg_._3166, 1590_._191_._peg_._2480